One subsystem of . (ModelSEED/MicrobiomeNotebooks), a genome-scale metabolic model of Phocaeicola vulgatus ATCC 8482: 59 reactions and 39 genes.
The model file names no subsystems; reactions are grouped by the subsystem or pathway that their identifiers have in BiGG, VMH, KEGG or MetaCyc, so a group may be only a fragment of its pathway.

1. ATP:CMP phosphotransferase, EC 2.7.4.14, 2.7.4.25
   ATP + CMP + H+ ⇌ ADP + CDP  (cytosol)
   Genes: FDDJJK_01420 or FDDJJK_10020

2. 2'-Deoxycytidine diphosphate:oxidized-thioredoxin 2'-oxidoreductase, EC 1.17.4.1
   CDP + trdrd → H2O + dCDP + trdox  (cytosol)
   Genes: FDDJJK_15975 and FDDJJK_15980

3. ATP:dCDP phosphotransferase, EC 2.7.4.6
   ATP + dCDP ⇌ ADP + dCTP  (cytosol)
   Genes: FDDJJK_02485

4. dCTP:cytidine 5'-phosphotransferase, EC 2.7.1.48
   dCTP + Cytidine ⇌ CMP + H+ + dCDP  (cytosol)
   Genes: FDDJJK_12135 or FDDJJK_07395

5. ATP:dCMP phosphotransferase, EC 2.7.4.14, 2.7.4.25
   ATP + H+ + dCMP ⇌ ADP + dCDP  (cytosol)
   Genes: FDDJJK_01420 or FDDJJK_10020

6. dCTP:uridine 5'-phosphotransferase, EC 2.7.1.48
   Uridine + dCTP ⇌ H+ + UMP + dCDP  (cytosol)
   Genes: FDDJJK_12135 or FDDJJK_07395

7. dATP:uridine 5'-phosphotransferase, EC 2.7.1.48
   dATP + Uridine ⇌ H+ + UMP + dADP  (cytosol)
   Genes: FDDJJK_12135 or FDDJJK_07395

8. Uridine 5'-monophosphate phosphohydrolase, EC 3.1.3.5
   H2O + UMP → Phosphate + Uridine  (cytosol)
   Genes: FDDJJK_00770 or FDDJJK_00775 or FDDJJK_14055 or FDDJJK_09920 or FDDJJK_15435 or FDDJJK_18095

9. dTTP:uridine 5'-phosphotransferase, EC 2.7.1.48
   Uridine + TTP → H+ + UMP + dTDP  (cytosol)
   Genes: FDDJJK_12135 or FDDJJK_07395

10. dGTP:uridine 5'-phosphotransferase, EC 2.7.1.48
   dGTP + Uridine ⇌ H+ + UMP + dGDP  (cytosol)
   Genes: FDDJJK_12135 or FDDJJK_07395

11. ATP:UMP phosphotransferase, EC 2.7.4.14, 2.7.4.22, 2.7.4.4
   ATP + H+ + UMP ⇌ ADP + UDP  (cytosol)
   Genes: FDDJJK_09705

12. dUTP:uridine 5'-phosphotransferase, EC 2.7.1.48
   Uridine + dUTP ⇌ H+ + UMP + dUDP  (cytosol)
   Genes: FDDJJK_12135 or FDDJJK_07395

13. ITP:uridine 5'-phosphotransferase, EC 2.7.1.48
   ITP + Uridine ⇌ H+ + IDP + UMP  (cytosol)
   Genes: FDDJJK_12135

14. ITP:cytidine 5'-phosphotransferase, EC 2.7.1.48
   ITP + Cytidine ⇌ CMP + H+ + IDP  (cytosol)
   Genes: FDDJJK_12135

15. dUTP:cytidine 5'-phosphotransferase, EC 2.7.1.48
   dUTP + Cytidine ⇌ CMP + H+ + dUDP  (cytosol)
   Genes: FDDJJK_12135 or FDDJJK_07395

16. ATP:dUDP phosphotransferase, EC 2.7.4.6
   ATP + dUDP ⇌ ADP + dUTP  (cytosol)
   Genes: FDDJJK_02485

17. dUTP nucleotidohydrolase, EC 3.6.1.19, 3.6.1.23
   H2O + dUTP → PPi + 2 H+ + dUMP  (cytosol)
   Genes: FDDJJK_07320

18. 2'-Deoxyuridine 5'-monophosphate phosphohydrolase, EC 3.1.3.5
   H2O + dUMP → Phosphate + Deoxyuridine  (cytosol)
   Genes: FDDJJK_00770 or FDDJJK_00775 or FDDJJK_14055 or FDDJJK_09920 or FDDJJK_15435 or FDDJJK_18095

19. ATP:deoxyuridine 5'-phosphotransferase, EC 2.7.1.21
   ATP + Deoxyuridine → ADP + H+ + dUMP  (cytosol)
   Genes: FDDJJK_09520

20. 5,10-Methylenetetrahydrofolate:dUMP C-methyltransferase, EC 2.1.1.45
   5-10-Methylenetetrahydrofolate + dUMP → dTMP + Dihydrofolate  (cytosol)
   Genes: FDDJJK_10090 or FDDJJK_19360

21. Thymidylate 5'-phosphohydrolase, EC 3.1.3.35, 3.1.3.5
   H2O + dTMP → Phosphate + Thymidine  (cytosol)
   Genes: FDDJJK_00770 or FDDJJK_00775 or FDDJJK_14055 or FDDJJK_09920 or FDDJJK_15435 or FDDJJK_18095

22. ATP:thymidine 5'-phosphotransferase, EC 2.7.1.21
   ATP + Thymidine → ADP + H+ + dTMP  (cytosol)
   Genes: FDDJJK_09520

23. ATP:dTMP phosphotransferase, EC 2.7.4.12, 2.7.4.13, 2.7.4.9
   ATP + H+ + dTMP → ADP + dTDP  (cytosol)

24. ATP:dTDP phosphotransferase, EC 2.7.4.6
   ATP + dTDP ⇌ ADP + TTP  (cytosol)
   Genes: FDDJJK_02485

25. dTTP:cytidine 5'-phosphotransferase, EC 2.7.1.48
   TTP + Cytidine → CMP + H+ + dTDP  (cytosol)
   Genes: FDDJJK_12135 or FDDJJK_07395

26. deoxyuridine:orthophosphate 2-deoxy-D-ribosyltransferase, EC 2.4.2.1, 2.4.2.23, 2.4.2.3
   Phosphate + Deoxyuridine ⇌ Uracil + deoxyribose-1-phosphate  (cytosol)
   Genes: FDDJJK_08325 or FDDJJK_18805

27. UMP:diphosphate phospho-alpha-D-ribosyltransferase, EC 2.4.2.9
   Uracil + PRPP → PPi + H+ + UMP  (cytosol)
   Genes: FDDJJK_05065 or FDDJJK_05105

28. dGTP:cytidine 5'-phosphotransferase, EC 2.7.1.48
   dGTP + Cytidine ⇌ CMP + H+ + dGDP  (cytosol)
   Genes: FDDJJK_12135 or FDDJJK_07395

29. UTP:uridine 5'-phosphotransferase, EC 2.7.1.48
   UTP + Uridine → UDP + H+ + UMP  (cytosol)
   Genes: FDDJJK_12135 or FDDJJK_07395

30. GTP:uridine 5'-phosphotransferase, EC 2.7.1.48
   GTP + Uridine → GDP + H+ + UMP  (cytosol)
   Genes: FDDJJK_12135

31. ATP:uridine 5'-phosphotransferase, EC 2.7.1.48
   ATP + Uridine → ADP + H+ + UMP  (cytosol)
   Genes: FDDJJK_12135

32. dATP:cytidine 5'-phosphotransferase, EC 2.7.1.48
   dATP + Cytidine ⇌ CMP + H+ + dADP  (cytosol)
   Genes: FDDJJK_12135 or FDDJJK_07395

33. NADPH:oxidized-thioredoxin oxidoreductase, EC 1.6.4.5, 1.8.1.9
   NADPH + H+ + trdox ⇌ NADP + trdrd  (cytosol)
   Genes: FDDJJK_18685

34. 2'-Deoxyuridine 5'-triphosphate:oxydized-thioredoxin 2'-oxidoreductase, EC 1.17.4.2
   CTP + trdrd → H2O + dCTP + trdox  (cytosol)
   Genes: FDDJJK_08585 or FDDJJK_16020

35. 2'-Deoxyuridine 5'-triphosphate:oxydized-thioredoxin 2'-oxidoreductase, EC 1.17.4.2
   UTP + trdrd → H2O + dUTP + trdox  (cytosol)
   Genes: FDDJJK_08585 or FDDJJK_16020

36. 2'-Deoxyuridine 5'-diphosphate:oxidized-thioredoxin 2'-oxidoreductase, EC 1.17.4.1
   UDP + trdrd → H2O + dUDP + trdox  (cytosol)
   Genes: FDDJJK_15975 and FDDJJK_15980

37. ATP:CDP phosphotransferase, EC 2.7.4.6
   ATP + CDP ⇌ ADP + CTP  (cytosol)
   Genes: FDDJJK_02485

38. CTP diphosphohydrolase (diphosphate-forming), EC 3.6.1.-, 3.6.1.65, 3.6.1.8
   H2O + CTP → PPi + CMP + 2 H+  (cytosol)
   Genes: FDDJJK_13270

39. ATP:2'-deoxy-5-hydroxymethylcytidine-5'-diphosphate phosphotransferase, EC 2.7.4.6
   ATP + 2'-Deoxy-5-hydroxymethylcytidine-5'-diphosphate → ADP + 2'-Deoxy-5-hydroxymethylcytidine-5'-triphosphate  (cytosol)
   Genes: FDDJJK_02485

40. 2'-Deoxycytidine 5'-monophosphate phosphohydrolase, EC 3.1.3.-, 3.1.3.5
   H2O + dCMP → Phosphate + Deoxycytidine  (cytosol)
   Genes: FDDJJK_00770 or FDDJJK_00775 or FDDJJK_14055 or FDDJJK_09920 or FDDJJK_15435 or FDDJJK_18095

41. Deoxycytidine aminohydrolase, EC 3.5.4.14, 3.5.4.5
   H2O + H+ + Deoxycytidine → NH3 + Deoxyuridine  (cytosol)
   Genes: FDDJJK_12010

42. dCMP aminohydrolase, EC 3.5.4.12
   H2O + H+ + dCMP → NH3 + dUMP  (cytosol)
   Genes: FDDJJK_13525

43. (S)-Dihydroorotate amidohydrolase, EC 3.5.2.3
   H2O + S-Dihydroorotate ⇌ H+ + N-Carbamoyl-L-aspartate  (cytosol)
   Genes: FDDJJK_11620

44. 2',3'-Cyclic CMP 3'-nucleotidohydrolase, EC 3.1.4.16
   H2O + 2',3'-Cyclic CMP → H+ + 3'-CMP  (cytosol)
   Genes: FDDJJK_14055

45. Cytidine-5'-monophosphate phosphohydrolase, EC 3.1.3.5, 3.1.3.91
   H2O + CMP → Phosphate + Cytidine  (cytosol)
   Genes: FDDJJK_00770 or FDDJJK_00775 or FDDJJK_14055 or FDDJJK_09920 or FDDJJK_15435 or FDDJJK_18095

46. GTP:cytidine 5'-phosphotransferase, EC 2.7.1.-, 2.7.1.48
   GTP + Cytidine → GDP + CMP + H+  (cytosol)
   Genes: FDDJJK_12135

47. ATP:cytidine 5'-phosphotransferase, EC 2.7.1.-, 2.7.1.213, 2.7.1.48
   ATP + Cytidine → ADP + CMP + H+  (cytosol)
   Genes: FDDJJK_12135

48. UTP:cytidine 5'-phosphotransferase, EC 2.7.1.48
   UTP + Cytidine → UDP + CMP + H+  (cytosol)
   Genes: FDDJJK_12135

49. Cytidine aminohydrolase, EC 3.5.4.5
   H2O + H+ + Cytidine → NH3 + Uridine  (cytosol)
   Genes: FDDJJK_12010

50. 2',3'-Cyclic UMP 3'-nucleotidohydrolase, EC 3.1.4.16
   H2O + 2',3'-Cyclic UMP → H+ + 3'-UMP  (cytosol)
   Genes: FDDJJK_14055

51. hydrogen-carbonate:L-glutamine amido-ligase (ADP-forming, carbamate-phosphorylating), EC 6.3.5.5
   H2O + 2 ATP + L-Glutamine + H2CO3 → 2 ADP + Phosphate + L-Glutamate + 2 H+ + Carbamoylphosphate  (cytosol)
   Genes: FDDJJK_20580 and (FDDJJK_02150 or FDDJJK_20575)

52. Carbamoyl-phosphate:L-aspartate carbamoyltransferase, EC 2.1.3.2
   L-Aspartate + Carbamoylphosphate → Phosphate + H+ + N-Carbamoyl-L-aspartate  (cytosol)
   Genes: FDDJJK_17215 or FDDJJK_17220

53. (S)-dihydroorotate:NAD+ oxidoreductase, EC 1.3.1.14, 1.3.3.2
   NAD + S-Dihydroorotate ⇌ NADH + H+ + Orotate  (cytosol)
   Genes: FDDJJK_17080 or FDDJJK_17075

54. Orotidine-5'-phosphate:diphosphate phospho-alpha-D-ribosyl-transferase, EC 2.4.2.10
   PRPP + Orotate → PPi + H+ + Orotidylic acid  (cytosol)
   Genes: FDDJJK_04465

55. orotidine-5'-phosphate carboxy-lyase (UMP-forming), EC 4.1.1.23
   H+ + Orotidylic acid → CO2 + UMP  (cytosol)
   Genes: FDDJJK_00495

56. ATP:UDP phosphotransferase, EC 2.7.4.6
   ATP + UDP ⇌ ADP + UTP  (cytosol)
   Genes: FDDJJK_02485

57. Uridine triphosphate pyrophosphohydrolase, EC 3.6.1.19, 3.6.1.8
   H2O + UTP → PPi + 2 H+ + UMP  (cytosol)
   Genes: FDDJJK_13270

58. UTP:L-glutamine amido-ligase (ADP-forming), EC 6.3.4.2
   H2O + ATP + L-Glutamine + UTP → ADP + Phosphate + L-Glutamate + CTP + 2 H+  (cytosol)
   Genes: FDDJJK_17295

59. UTP:ammonia ligase(ADP-forming), EC 6.3.4.2
   ATP + NH3 + UTP → ADP + Phosphate + CTP + 2 H+  (cytosol)
   Genes: FDDJJK_17295

Genes: FDDJJK_01420, FDDJJK_10020, FDDJJK_02485, FDDJJK_12135, FDDJJK_07395, FDDJJK_00770, FDDJJK_00775, FDDJJK_14055, FDDJJK_09920, FDDJJK_15435, FDDJJK_18095, FDDJJK_08585, FDDJJK_16020, FDDJJK_00495, FDDJJK_13525, FDDJJK_04465, FDDJJK_11620, FDDJJK_13270, FDDJJK_09520, FDDJJK_05065, FDDJJK_05105, FDDJJK_17295, FDDJJK_17215, FDDJJK_17220, FDDJJK_20580, FDDJJK_02150, FDDJJK_20575, FDDJJK_17080, FDDJJK_17075, FDDJJK_12010, FDDJJK_15975, FDDJJK_15980, FDDJJK_09705, FDDJJK_08325, FDDJJK_18805, FDDJJK_07320, FDDJJK_18685, FDDJJK_10090, FDDJJK_19360

Subsystem: Pyrimidine metabolism